De Novo Triacylglycerol Biosynthesis TG(8:0/14:0/10:0) (SMP0104758, PW105799)

Organism: Rattus norvegicus
Category: Metabolic

Reactions:
1. NADH + Dihydroxyacetone phosphate + Hydrogen Ion => NAD + Glycerol 3-phosphate; catalysed by Glycerol-3-phosphate dehydrogenase [NAD(+)], cytoplasmic (Gpd1l)
2. Octanoyl-CoA + Glycerol 3-phosphate => Coenzyme A + LPA(8:0/0:0); catalysed by Glycerol-3-phosphate acyltransferase 2, mitochondrial (Gpat2)
3. Transport: LPA(8:0/0:0) [Mitochondrial Outer Membrane] => LPA(8:0/0:0) [Endoplasmic Reticulum Membrane]
4. LPA(8:0/0:0) + Tetradecanoyl-CoA => Coenzyme A + PA(8:0/14:0); catalysed by 1-acylglycerol-3-phosphate O-acyltransferase 1
5. Water + PA(8:0/14:0) => DG(8:0/14:0/0:0) + Phosphate; catalysed by Lipin 2
6. DG(8:0/14:0/0:0) + Decanoyl-CoA => Coenzyme A + TG(8:0/14:0/10:0); catalysed by Diacylglycerol O-acyltransferase (Dgat1)

Linked pathways:
Glycolysis via Dihydroxyacetone phosphate

Proteins:
Glycerol-3-phosphate dehydrogenase [NAD(+)] (Gpd1l, D3ZAP9); Glycerol-3-phosphate acyltransferase 2, mitochondrial (Gpat2, D3ZI76); 1-acylglycerol-3-phosphate O-acyltransferase 1; Lipin 2; Diacylglycerol O-acyltransferase 1 (Dgat1, Q9ERM3)

Metabolites:
Coenzyme A; DG(8:0/14:0/0:0); Decanoyl-CoA; Dihydroxyacetone phosphate; Glycerol 3-phosphate; Hydrogen Ion; LPA(8:0/0:0); NAD; NADH; Octanoyl-CoA; PA(8:0/14:0); Phosphate; TG(8:0/14:0/10:0); Tetradecanoyl-CoA; Water

Description:
A triglyceride (TG, triacylglycerol, TAG, or triacylglyceride) is an ester derived from glycerol and three fatty acids. Triglycerides are the main constituents of body fat in humans and other animals, as well as vegetable fat. They are also present in the blood to enable the bidirectional transference of adipose fat and blood glucose from the liver, and are a major component of human skin oils (Wikipedia). De novo biosynthesis of triglycerides is also known as the phosphatidic acid pathway, and it is mainly associated with the liver and adipose tissue. All membrane-localized enzymes are coloured dark green in the image. First, dihydroxyacetone phosphate (or glycerone phosphate) from glycolysis is used by the cytosolic enzyme glycerol-3-phosphate dehydrogenase [NAD(+)] to synthesize sn-glycerol 3-phosphate. Second, the mitochondrial outer membrane enzyme glycerol-3-phosphate acyltransferase esterifies an acyl-group to the sn-1 position of sn-glycerol 3-phosphate to form 1-acyl-sn-glycerol 3-phosphate (lysophosphatidic acid or LPA). The next three steps are localized to the endoplasmic reticulum membrane. The enzyme 1-acyl-sn-glycerol-3-phosphate acyltransferase converts LPA into phosphatidic acid (1,2-diacyl-sn-glycerol 3-phosphate) by esterifying an acyl-group to the sn-2 position of the glycerol backbone. Next, magnesium-dependent phosphatidate phosphatase catalyzes the conversion of phosphatidic acid into diacylglycerol. Last, the enzyme diacylglycerol O-acyltransferase synthesizes triacylglycerol from diacylglycerol and a fatty acyl-CoA.